AGORA2 Escherichia coli 95 1288: Nucleotide interconversion
Organism: Escherichia coli 95 1288
86 reactions and 72 genes.

1. 2,3-Cyclic UMP 3-nucleotidohydrolase (23PDE2), EC 3.1.4.16
   2,3-cyclic UMP(1-) + H2O => 3-UMP(2-) + H+  (cytosol)
   Genes: BE14_RS01445

2. 2,3-Cyclic CMP 3-nucleotidohydrolase (23PDE4), EC 3.1.4.16
   2,3-Cyclic CMP + H2O => 3-cmp + H+  (cytosol)
   Genes: BE14_RS01445

3. 2,3-Cyclic AMP 3-nucleotidohydrolase (23PDE7), EC 3.1.4.16
   2,3-Cyclic AMP + H2O => 3-AMP(2-) + H+  (cytosol)
   Genes: BE14_RS01445

4. 2,3-Cyclic GMP 3-nucleotidohydrolase (23PDE9), EC 3.1.4.16
   2,3-Cyclic GMP + H2O => 3-GMP + H+  (cytosol)
   Genes: BE14_RS01445

5. Adenylate Kinase (ADK1), EC 2.7.4.3
   AMP + ATP <=> 2 ADP  (cytosol)
   Genes: 1005407.3.505_17.peg

6. Adentylate Kinase (GTP) (ADK3), EC 2.7.4.10, 2.7.4.4
   AMP + GTP <=> ADP + GDP  (cytosol)
   Genes: 1005407.3.505_17.peg

7. Adenylate Cyclase (ADNCYC), EC 4.6.1.1
   ATP => 3,5-cyclic AMP(1-) + Diphosphate  (cytosol)
   Genes: (BE14_RS07445 or WP_000281680.1 or BE14_RS03680) or (BE14_RS07445 or WP_000281680.1 or BE14_RS03680)

8. 3, 5-Cyclic-Nucleotide Phosphodiesterase (PDE1), EC 3.1.4.17, 3.1.4.53
   3,5-cyclic AMP(1-) + H2O => AMP + H+  (cytosol)
   Genes: BE14_RS07525

9. ADPribose Diphosphatase (ADPRDP), EC 3.6.1.13
   ADPribose + H2O => AMP + 2 H+ + alpha-D-Ribose 5-phosphate  (cytosol)
   Genes: BE14_RS07515 or WP_000917117.1

10. AMP nucleosidase (AMPN), EC 3.2.2.4
   AMP + H2O => Adenine + alpha-D-Ribose 5-phosphate  (cytosol)
   Genes: WP_001060244.1 or BE14_RS12770

11. adenine deaminase (ADD), EC 3.5.4.2
   Adenine + H2O + H+ => Hypoxanthine + Ammonium  (cytosol)
   Genes: WP_001065705.1 or BE14_RS04410

12. hypoxanthine dehydrogenase (HXAND), EC 1.17.1.4
   H2O + Hypoxanthine + NAD+ => H+ + NADH + Xanthine  (cytosol)
   Genes: BE14_RS22750 or BE14_RS08365 or BE14_RS08360 or BE14_RS08355

13. Purine-Nucleoside Phosphorylase (Xanthosine) (PUNP7), EC 2.4.2.-, 2.4.2.1
   phosphate + xanthosine <=> alpha-D-Ribose 1-phosphate + Xanthine  (cytosol)
   Genes: BE14_RS00740 or WP_000224877.1

14. Purine-Nucleoside Phosphorylase (Adenosine) (PUNP1), EC 2.4.2.1
   Adenosine + phosphate <=> Adenine + alpha-D-Ribose 1-phosphate  (cytosol)
   Genes: BE14_RS00740 or WP_000224877.1

15. Ap4A hydrolase (AP4AH), EC 3.6.1.41
   P(1),P(4)-bis(5-adenosyl) tetraphosphate(4-) + H2O => 2 ADP + 2 H+  (cytosol)
   Genes: BE14_RS23975

16. 3, 5-Bisphosphate Nucleotidase (BPNT), EC 3.1.3.7, 3.1.3.97
   H2O + adenosine 3,5-bismonophosphate(4-) => AMP + phosphate  (cytosol)
   Genes: BE14_RS01440

17. 3,5-Cyclic-nucleotide 5-nucleotidohydrolase (CNNH)
   3,5-Cyclic nucleotide + H2O <=> Nucleoside 5-phosphate  (cytosol)
   Genes: BE14_RS07525

18. ATPcytidine 5-Phosphotransferase (CYTDK1), EC 2.7.1.213, 2.7.1.48
   ATP + Cytidine => ADP + CMP + H+  (cytosol)
   Genes: BE14_RS12395 or WP_001295424.1 or (WP_000808389.1 or BE14_RS08705)

19. cytidine kinase (GTP) (CYTDK2), EC 2.7.1.213, 2.7.1.48
   Cytidine + GTP => CMP + GDP + H+  (cytosol)
   Genes: BE14_RS12395 or WP_001295424.1 or (WP_000808389.1 or BE14_RS08705)

20. Cytidylate Kinase (CMP) (CYTK1), EC 2.7.4.14, 2.7.4.25
   ATP + CMP <=> ADP + CDP  (cytosol)
   Genes: BE14_RS19640 or WP_000125016.1

21. adenylate kinase (CTP) (ADK5)
   AMP + CTP <=> ADP + CDP  (cytosol)
   Genes: 1005407.3.505_17.peg

22. Nucleoside-Diphosphate Kinase (ATP:CDP) (NDPK3), EC 2.7.4.6
   ATP + CDP <=> ADP + CTP  (cytosol)
   Genes: BE14_RS09960 or WP_000963837.1

23. dCTP deaminase (DCTPD2), EC 3.5.4.13
   CTP + H2O + H+ => Ammonium + UTP  (cytosol)
   Genes: BE14_RS12400 or WP_001234777.1

24. CTP Synthase (NH3) (CTPS1), EC 6.3.4.2
   ATP + Ammonium + UTP => ADP + CTP + 2 H+ + phosphate  (cytosol)
   Genes: BE14_RS08815 or (BE14_RS06865 or WP_000207678.1)

25. ribonucleoside-triphosphate reductase (CTP) (RNTR3), EC 1.17.4.2
   CTP + Reduced thioredoxin => dCTP + H2O + Oxidized thioredoxin  (cytosol)
   Genes: BE14_RS01330

26. adenylate kinase (dCTP) (ADK8)
   AMP + dCTP <=> ADP + dCDP  (cytosol)
   Genes: 1005407.3.505_17.peg

27. Cytidylate Kinase (dCMP) (CYTK2), EC 2.7.4.13, 2.7.4.14, 2.7.4.25
   ATP + dCMP <=> ADP + dCDP  (cytosol)
   Genes: BE14_RS19640 or WP_000125016.1

28. Nucleoside-Diphosphate Kinase (ATP:dCDP) (NDPK7), EC 2.7.4.6
   ATP + dCDP <=> ADP + dCTP  (cytosol)
   Genes: BE14_RS09960 or WP_000963837.1

29. dCTP deaminase (DCTPD), EC 3.5.4.13
   dCTP + H2O + H+ => dUTP + Ammonium  (cytosol)
   Genes: WP_001234777.1 or BE14_RS12400

30. adenylate kinase (dUTP) (ADK11)
   AMP + dUTP <=> ADP + dUDP  (cytosol)
   Genes: 1005407.3.505_17.peg

31. Nucleoside-Diphosphate Kinase (ATP:dUDP) (NDPK6), EC 2.7.4.6
   ATP + dUDP <=> ADP + dUTP  (cytosol)
   Genes: BE14_RS09960 or WP_000963837.1

32. ATP:dUMP Phosphotransferase (URIDK3), EC 3.2.1.18
   ATP + dUMP <=> ADP + dUDP  (cytosol)
   Genes: WP_001301691.1 or BE14_RS04695 or BE14_RS02045

33. UTPcytidine 5-phosphotransferase (CYTDK4), EC 2.7.1.48
   Cytidine + UTP => CMP + H+ + UDP  (cytosol)
   Genes: BE14_RS12395 or WP_001295424.1 or (WP_000808389.1 or BE14_RS08705)

34. Nucleoside-Diphosphate Kinase (ATP:UDP) (NDPK2), EC 2.7.4.6
   ATP + UDP <=> ADP + UTP  (cytosol)
   Genes: 1005407.3.2917_16.peg

35. ribonucleoside-triphosphate reductase (UTP) (RNTR4), EC 1.17.4.2
   Reduced thioredoxin + UTP => dUTP + H2O + Oxidized thioredoxin  (cytosol)
   Genes: BE14_RS01330

36. Uridine triphosphate:AMP phosphotransferase (UTPATPT), EC 2.7.4.10
   AMP + UTP <=> ADP + UDP  (cytosol)
   Genes: 1005407.3.505_17.peg

37. Ribonucleoside-Diphosphate Reductase (CDP) (RNDR3), EC 1.17.4.1
   CDP + Reduced thioredoxin => dCDP + H2O + Oxidized thioredoxin  (cytosol)
   Genes: BE14_RS11250 or (BE14_RS09330 and BE14_RS09325 and BE14_RS09335) or BE14_RS11255

38. Deoxyguanylate Kinase (dGMP:ATP) (DGK1), EC 2.7.4.12, 2.7.4.13, 2.7.4.8
   ATP + dGMP <=> ADP + dGDP  (cytosol)
   Genes: (BE14_RS04695 or BE14_RS02045 or WP_001301691.1) or (BE14_RS04695 or BE14_RS02045 or WP_001301691.1)

39. adenylate kinase (dGTP) (ADK9)
   AMP + dGTP <=> ADP + dGDP  (cytosol)
   Genes: 1005407.3.505_17.peg

40. Nucleoside-Diphosphate Kinase (ATP:dGDP) (NDPK5), EC 2.7.4.6
   ATP + dGDP <=> ADP + dGTP  (cytosol)
   Genes: BE14_RS09960 or WP_000963837.1

41. Nucleoside triphosphate tripolyhydrolase (NTPTP1), EC 3.1.5.1
   dGTP + H2O => Deoxyguanosine + triphosphate(5-)  (cytosol)
   Genes: WP_000057080.1

42. adenylate kinase (Inorganic triphosphate) (ADK2), EC 2.7.4.3
   AMP + triphosphate(5-) <=> ADP + Diphosphate  (cytosol)
   Genes: BE14_RS21735 or WP_001220233.1

43. Deoxyuridine Kinase (ATP:Deoxyuridine) (DURIK1), EC 2.7.1.145, 2.7.1.21
   ATP + Deoxyuridine => ADP + dUMP + H+  (cytosol)
   Genes: (BE14_RS16925 or WP_000068079.1) or WP_001173673.1

44. Thymidylate Synthase (TMDS), EC 2.1.1.45
   dUMP + 5,10-Methylenetetrahydrofolate => 7,8-Dihydrofolate + dTMP  (cytosol)
   Genes: 1005407.3.3222_20.peg

45. DTMP Kinase (DTMPK), EC 2.7.4.12, 2.7.4.13, 2.7.4.9
   ATP + dTMP => ADP + dTDP  (cytosol)
   Genes: BE14_RS18080 or WP_001256997.1

46. adenylate kinase (dTTP) (ADK10)
   AMP + dTTP <=> ADP + dTDP  (cytosol)
   Genes: 1005407.3.505_17.peg

47. Nucleoside-Diphosphate Kinase (ATP:dTDP) (NDPK4), EC 2.7.4.6
   ATP + dTDP <=> ADP + dTTP  (cytosol)
   Genes: BE14_RS09960 or WP_000963837.1

48. Deoxyuridine Phosphorylase (DURIPP), EC 2.4.2.1, 2.4.2.2, 2.4.2.3, 2.4.2.4
   Deoxyuridine + phosphate <=> 2-Deoxy-D-ribose 1-phosphate + uracil  (cytosol)
   Genes: BE14_RS00740 or WP_000224877.1

49. guanosine-5-triphosphate,3-diphosphate diphosphatase (GTPDPDP), EC 3.6.1.40
   Guanosine 3-diphosphate 5-triphosphate + H2O => H+ + phosphate + Guanosine 3,5-bis(diphosphate)  (cytosol)
   Genes: WP_001295254.1 or BE14_RS03825

50. guanosine-3,5-bis(diphosphate) 3-diphosphatase (PPGPPDP), EC 3.1.7.2
   H2O + Guanosine 3,5-bis(diphosphate) => GDP + Diphosphate  (cytosol)
   Genes: BE14_RS04685 or BE14_RS08795

51. Inosine hydrolase (INSH), EC 3.2.2.8
   H2O + Inosine => Hypoxanthine + D-ribose  (cytosol)
   Genes: BE14_RS11570 or BE14_RS24085

52. Nucleoside-Diphosphate Kinase (ATP:GDP) (NDPK1), EC 2.7.4.6
   ATP + GDP <=> ADP + GTP  (cytosol)
   Genes: BE14_RS09960 or WP_000963837.1

53. Nucleoside-Diphosphate Kinase (ATP:DIDP) (NDPK10), EC 2.7.4.6
   ATP + dIDP <=> ADP + dITP(4-)  (cytosol)
   Genes: WP_000963837.1

54. ATP:nucleoside-phosphate phosphotransferase (NPPH)
   ATP + Nucleoside phosphate <=> ADP + Nucleoside diphosphate  (cytosol)
   Genes: BE14_RS02045 or BE14_RS04695 or WP_001301691.1

55. 5-Nucleotidase (dAMP) (NTD6), EC 3.1.3.5, 3.1.3.89
   dAMP(2-) + H2O => 2-deoxyadenosine + phosphate  (cytosol)
   Genes: BE14_RS21705

56. Deoxyadenosine Deaminase (DADA), EC 3.5.4.4
   2-deoxyadenosine + H2O + H+ => Deoxyinosine + Ammonium  (cytosol)
   Genes: WP_000567512.1 or BE14_RS14680

57. 5-Nucleotidase (AMP) (NTD7), EC 3.1.3.5
   AMP + H2O => Adenosine + phosphate  (cytosol)
   Genes: BE14_RS21705

58. Adenosine Kinase (ADNK1), EC 2.7.1.20, 2.7.1.74
   Adenosine + ATP => ADP + AMP + H+  (cytosol)
   Genes: WP_001269520.1 or BE14_RS23725

59. 5-Nucleotidase (dGMP) (NTD8), EC 3.1.3.5, 3.1.3.89
   dGMP + H2O => Deoxyguanosine + phosphate  (cytosol)
   Genes: BE14_RS21705

60. 3, 5-Cyclic-Nucleotide Phosphodiesterase (PDE4), EC 3.1.4.17, 3.1.4.35
   3,5-cyclic GMP(1-) + H2O => GMP + H+  (cytosol)
   Genes: BE14_RS07525

61. Guanylate Kinase (GMP:ATP) (GK1), EC 2.7.4.8
   ATP + GMP <=> ADP + GDP  (cytosol)
   Genes: (BE14_RS04695 or BE14_RS02045 or WP_001301691.1) or (BE14_RS04695 or BE14_RS02045 or WP_001301691.1)

62. guanylate kinase (GMPdATP) (GK2), EC 2.7.4.8
   dATP + GMP <=> dADP + GDP  (cytosol)
   Genes: BE14_RS04695 or BE14_RS02045 or WP_001301691.1

63. adenylate kinase (dATP) (ADK7)
   AMP + dATP <=> ADP + dADP  (cytosol)
   Genes: 1005407.3.505_17.peg

64. Nucleoside-Diphosphate Kinase (ATP:dADP) (NDPK8), EC 2.7.4.6
   ATP + dADP <=> ADP + dATP  (cytosol)
   Genes: BE14_RS09960 or WP_000963837.1

65. ATP:AMP Phosphotransferase Ec:2.7.4.11 (r0345)
   ATP + dAMP(2-) <=> ADP + dADP  (cytosol)
   Genes: BE14_RS21735 or WP_001220233.1

66. GMP Reductase (GMPR), EC 1.7.1.7
   GMP + 2 H+ + NADPH => IMP + NADP+ + Ammonium  (cytosol)
   Genes: 1005407.3.81.peg

67. Adenylosuccinate Synthase (ADSS), EC 6.3.4.4
   L-aspartate + GTP + IMP => N6-(1,2-Dicarboxyethyl)-AMP + GDP + 2 H+ + phosphate  (cytosol)
   Genes: 1005407.3.4676.peg

68. IMP Dehydrogenase (IMPD), EC 1.1.1.205
   H2O + IMP + NAD+ => H+ + NADH + Xanthosine 5-phosphate  (cytosol)
   Genes: 1005407.3.2906_19.peg

69. GMP Synthase (GMPS2), EC 6.3.5.2
   ATP + L-glutamine + H2O + Xanthosine 5-phosphate => AMP + L-glutamate + GMP + 2 H+ + Diphosphate  (cytosol)
   Genes: 1005407.3.2907_17.peg

70. 5-Nucleotidase (GMP) (NTD9), EC 3.1.3.5
   GMP + H2O => Guanosine + phosphate  (cytosol)
   Genes: BE14_RS21705

71. Guanosine ribohydrolase (GNNUC), EC 3.2.2.1
   Guanosine + H2O => Guanine + D-ribose  (cytosol)
   Genes: BE14_RS11570 or BE14_RS24085

72. guanosine kinase (GSNK), EC 2.7.1.73
   ATP + Guanosine => ADP + GMP + H+  (cytosol)
   Genes: BE14_RS21720

73. Guanosine Aminohydrolase (r1384), EC 3.5.4.15
   Guanosine + H2O + H+ <=> Ammonium + xanthosine  (cytosol)
   Genes: BE14_RS12565

74. Xanthosine hydrolase (XTSNH), EC 3.2.2.8
   H2O + xanthosine => D-ribose + Xanthine  (cytosol)
   Genes: BE14_RS24085 or BE14_RS11570

75. 5-Nucleotidase (XMP) (NTD10), EC 3.1.3.5
   H2O + Xanthosine 5-phosphate => phosphate + xanthosine  (cytosol)
   Genes: BE14_RS21705

76. Ribonucleoside-Diphosphate Reductase (ADP) (RNDR1), EC 1.17.4.1
   ADP + Reduced thioredoxin => dADP + H2O + Oxidized thioredoxin  (cytosol)
   Genes: BE14_RS11250 or (BE14_RS09335 and BE14_RS09325 and BE14_RS09330) or BE14_RS11255

77. Ribonucleoside-Diphosphate Reductase (GDP) (RNDR2), EC 1.17.4.1
   GDP + Reduced thioredoxin => dGDP + H2O + Oxidized thioredoxin  (cytosol)
   Genes: BE14_RS11250 or (BE14_RS09335 and BE14_RS09325 and BE14_RS09330) or BE14_RS11255

78. Ribonucleoside-Diphosphate Reductase (UDP) (RNDR4), EC 1.17.4.1
   Reduced thioredoxin + UDP => dUDP + H2O + Oxidized thioredoxin  (cytosol)
   Genes: BE14_RS11250 or (BE14_RS09325 and BE14_RS09335 and BE14_RS09330) or BE14_RS11255

79. ribonucleoside-triphosphate reductase (ATP) (RNTR1), EC 1.17.4.2
   ATP + Reduced thioredoxin => dATP + H2O + Oxidized thioredoxin  (cytosol)
   Genes: BE14_RS01330

80. ribonucleoside-triphosphate reductase (GTP) (RNTR2), EC 1.17.4.2
   GTP + Reduced thioredoxin => dGTP + H2O + Oxidized thioredoxin  (cytosol)
   Genes: BE14_RS01330

81. Sulfate Adenylyltransferase (SADT), EC 2.7.7.4
   ATP + H+ + sulfate => 5-adenylyl sulfate(2-) + Diphosphate  (cytosol)
   Genes: 1005407.3.3137_9.peg or 1005407.3.3138_10.peg

82. Adenylyl-Sulfate Kinase (ADSK), EC 2.7.1.25
   5-adenylyl sulfate(2-) + ATP => ADP + H+ + Phosphoadenosine phosphosulfate  (cytosol)
   Genes: 1005407.3.3136.peg

83. Thymidine Kinase (ATP:Thymidine) (TMDK1), EC 2.7.1.145, 2.7.1.21
   ATP + Thymidine => ADP + dTMP + H+  (cytosol)
   Genes: (BE14_RS16925 or WP_000068079.1) or WP_001173673.1

84. UMP Kinase (UMPK), EC 2.7.4.14, 2.7.4.22, 2.7.4.4
   ATP + UMP <=> ADP + UDP  (cytosol)
   Genes: (BE14_RS21735 or WP_001220233.1) or (BE14_RS04695 or BE14_RS02045 or WP_001301691.1)

85. ITPcytidine 5-phosphotransferase (CYTDK3), EC 2.7.4.14
   Cytidine + ITP(3-) => CMP + H+ + IDP(3-)  (cytosol)
   Genes: (BE14_RS19640 or WP_000125016.1) or (WP_000808389.1 or BE14_RS08705)

86. Nucleoside-Diphosphate Kinase (ATP:IDP) (NDPK9), EC 2.7.4.6
   ATP + IDP(3-) <=> ADP + ITP(3-)  (cytosol)
   Genes: BE14_RS09960 or WP_000963837.1